One subsystem of Lactobacillus brevis strain HF01 (Tjmoutinho/Lactobacillus), a genome-scale metabolic model of Levilactobacillus brevis: 18 reactions and 4 genes.
The model file names no subsystems; reactions are grouped by the subsystem or pathway that their identifiers have in BiGG, VMH, KEGG or MetaCyc, so a group may be only a fragment of its pathway.

- ATP + L-Glutamate + tRNA-Glu -> PPi + AMP + H+ + L-Glutamyl-tRNA-Glu in the cytosol. L-Glutamate:tRNA(Glu) ligase (AMP-forming) (EC 6.1.1.17, 6.1.1.24), encoded by 1580_._131_._peg_._1037 or 1580_._131_._peg_._14.
- 2 H+ + Cobalt-precorrin 8 <-> Cobyrinate in the cytosol. precorrin-8X methylmutase (EC 5.4.1.2, 5.4.99.60), encoded by 1580_._131_._peg_._1149.
- 3 H+ + Precorrin 8 <-> Hydrogenobyrinate in the cytosol. Precorrin 8X 11,12-methylmutase (EC 5.4.1.2, 5.4.99.61), encoded by 1580_._131_._peg_._1149.
- Heme + 2 H+ -> Protoporphyrin + Fe2+ in the cytosol. protoheme ferro-lyase (protoporphyrin-forming) (EC 4.99.1.1), no gene assigned.
- 6 H2O + 2 Protoporphyrin -> 3 O2 + 2 ProtoporphyrinogenIX in the cytosol. Protoporphyrinogen-IX:oxygen oxidoreductase (EC 1.3.3.4), no gene assigned.
- 2 H2O + 2 CO2 + ProtoporphyrinogenIX -> O2 + 2 H+ + CoproporphyrinogenIII in the cytosol. Coproporphyrinogen:oxygen oxidoreductase(decarboxylating) (EC 1.3.3.3), no gene assigned.
- 4 CO2 + CoproporphyrinogenIII -> 4 H+ + UroporphyrinogenIII in the cytosol. Uroporphyrinogen-III carboxy-lyase (EC 4.1.1.37), no gene assigned.
- 2 S-Adenosyl-L-methionine + UroporphyrinogenIII -> 2 S-Adenosyl-homocysteine + H+ + Precorrin 2 in the cytosol. S-Adenosyl-L-methionine:uroporphyrin-III C-methyltransferase (EC 2.1.1.107), no gene assigned.
- NAD + Precorrin 2 -> NADH + 2 H+ + Sirohydrochlorin in the cytosol. S-Adenosyl-L-methionine:uroporphyrin-III C-methyltransferase (EC 1.3.1.76), no gene assigned.
- Sirohydrochlorin + Fe2+ -> 2 H+ + Siroheme in the cytosol. S-Adenosyl-L-methionine:uroporphyrin-III C-methyltransferase (EC 4.99.1.4), no gene assigned.
- ATP + H+ + Cobinamide -> Triphosphate + Adenosyl cobinamide in the cytosol. ATP:cobinamide Cobeta-adenosyltransferase (EC 2.5.1.17), no gene assigned.
- ATP + Adenosyl cobinamide <-> ADP + H+ + Adenosyl cobinamide phosphate in the cytosol. Adenosyl cobinamide kinase (EC 2.7.1.156), encoded by 1580_._131_._peg_._418.
- GTP + Adenosyl cobinamide <-> GDP + H+ + Adenosyl cobinamide phosphate in the cytosol. rxn04413 (EC 2.7.1.156), encoded by 1580_._131_._peg_._418.
- GTP + Adenosyl cobinamide phosphate -> PPi + H+ + Adenosylcobinamide-GDP in the cytosol. Adenosyl cobinamide phosphate guanyltransferase (EC 2.7.7.62), no gene assigned.
- alpha-Ribazole + Adenosylcobinamide-GDP -> H+ + GMP + Calomide in the cytosol. Adenosylcobalamin 5'-phosphate synthase (EC 2.7.8.26), no gene assigned.
- 2 H2O + 4 fe3 -> O2 + 4 H+ + 4 Fe2+ in the cytosol. Fe(II):oxygen oxidoreductase (EC 1.16.3.1), no gene assigned.
- Nicotinate ribonucleotide + Dimethylbenzimidazole -> H+ + Niacin + alpha-Ribazole 5'-phosphate in the cytosol. Nicotinate-nucleotide:dimethylbenzimidazole phospho-D-ribosyltransferase (EC 2.4.2.21), no gene assigned.
- H2O + alpha-Ribazole 5'-phosphate -> Phosphate + alpha-Ribazole in the cytosol. alpha-ribazole 5-phosphate phosphatase (EC 3.1.3.73), no gene assigned.

Genes: 1580_._131_._peg_._1037, 1580_._131_._peg_._14, 1580_._131_._peg_._418, 1580_._131_._peg_._1149

Subsystem: Porphyrin and chlorophyll metabolism